One subsystem of filtered-Reactions.tbl (DriesClose/Validation-PaRMMoSaHN), a genome-scale metabolic model of an organism or community that the file does not name: 4 reactions and 6 genes.

- 2-Oxoglutarate + N-Acetylornithine <=> L-Glutamate + 2-Acetamido-5-oxopentanoate in the cytosol. N2-Acetyl-L-ornithine:2-oxoglutarate aminotransferase (EC 2.6.1.11, 2.6.1.69), encoded by BCPNCO_02075 or BCPNCO_12225.
- L-Glutamate + Acetyl-CoA => H+ + CoA + N-Acetyl-L-glutamate in the cytosol. Acetyl-CoA:L-glutamate N-acetyltransferase (EC 2.3.1.1), encoded by BCPNCO_12240 or BCPNCO_15425.
- ATP + N-Acetyl-L-glutamate <=> ADP + n-acetylglutamyl-phosphate in the cytosol. ATP:N-acetyl-L-glutamate 5-phosphotransferase (EC 2.7.2.8), encoded by BCPNCO_12230.
- Phosphate + NADP + 2-Acetamido-5-oxopentanoate <=> H+ + NADPH + n-acetylglutamyl-phosphate in the cytosol. N-acetyl-L-glutamate-5-semialdehyde:NADP+ 5-oxidoreductase (phosphrylating) (EC 1.2.1.38), encoded by BCPNCO_12235.

Subsystem: L-ornithine biosynthesis I